One subsystem of AGORA2 Escherichia coli KTE236, a genome-scale metabolic model of Escherichia coli KTE236, version 2.01: 1157 reactions (part 2 of 6).

reaction | equation | compartment | EC | gene rule | PMID
L-alanyl-L-aspartate transport via ABC system, periplasmatic | L-alanyl-L-aspartate [periplasm] + ATP [cytosol] + H2O [cytosol] => ADP [cytosol] + L-alanyl-L-aspartate [cytosol] + H+ [cytosol] + phosphate [cytosol] | several | - | - | -
L-alanyl-L-glutamine diffusion extracellular to periplasm | L-alanyl-L-glutamine [extracellular space] <=> L-alanyl-L-glutamine [periplasm] | several | - | - | -
L-alanyl-L-glutamine transport via ABC system, periplasmatic | L-alanyl-L-glutamine [periplasm] + ATP [cytosol] + H2O [cytosol] => ADP [cytosol] + L-alanyl-L-glutamine [cytosol] + H+ [cytosol] + phosphate [cytosol] | several | - | - | -
L-alanyl-L-glutamate diffusion extracellular to periplasm | L-alanyl-L-glutamate [extracellular space] <=> L-alanyl-L-glutamate [periplasm] | several | - | - | -
L-alanyl-L-glutamate transport via ABC system, periplasmatic | L-alanyl-L-glutamate [periplasm] + ATP [cytosol] + H2O [cytosol] => ADP [cytosol] + L-alanyl-L-glutamate [cytosol] + H+ [cytosol] + phosphate [cytosol] | several | - | - | -
L-alanylglycine diffusion extracellular to periplasm | L-alanylglycine [extracellular space] <=> L-alanylglycine [periplasm] | several | - | - | -
L-alanylglycine transport via ABC system, periplasmatic | L-alanylglycine [periplasm] + ATP [cytosol] + H2O [cytosol] => ADP [cytosol] + L-alanylglycine [cytosol] + H+ [cytosol] + phosphate [cytosol] | several | - | - | -
L-alanyl-L-histidine diffusion extracellular to periplasm | L-alanyl-L-histidine [extracellular space] <=> L-alanyl-L-histidine [periplasm] | several | - | - | -
L-alanyl-L-histidine transport via ABC system, periplasmatic | L-alanyl-L-histidine [periplasm] + ATP [cytosol] + H2O [cytosol] => ADP [cytosol] + L-alanyl-L-histidine [cytosol] + H+ [cytosol] + phosphate [cytosol] | several | - | - | -
L-alanyl-L-leucine diffusion extracellular to periplasm | L-alanyl-L-leucine [extracellular space] <=> L-alanyl-L-leucine [periplasm] | several | - | - | -
L-alanyl-L-leucine transport via ABC system, periplasmatic | L-alanyl-L-leucine [periplasm] + ATP [cytosol] + H2O [cytosol] => ADP [cytosol] + L-alanyl-L-leucine [cytosol] + H+ [cytosol] + phosphate [cytosol] | several | - | - | -
L-alanyl-L-threonine diffusion extracellular to periplasm | L-alanyl-L-threonine [extracellular space] <=> L-alanyl-L-threonine [periplasm] | several | - | - | -
L-alanyl-L-threonine transport via ABC system, periplasmatic | L-alanyl-L-threonine [periplasm] + ATP [cytosol] + H2O [cytosol] => ADP [cytosol] + L-alanyl-L-threonine [cytosol] + H+ [cytosol] + phosphate [cytosol] | several | - | - | -
D-alanine diffusion extracellular to periplasm | D-alanine [extracellular space] <=> D-alanine [periplasm] | several | - | - | -
D-Alanine Transport via Proton Symport, periplasmatic | D-alanine [periplasm] + H+ [periplasm] <=> D-alanine [cytosol] + H+ [cytosol] | several | - | - | -
L-alanine diffusion extracellular to periplasm | L-alanine [extracellular space] <=> L-alanine [periplasm] | several | - | - | -
Transport of Alanine via Pat4, periplasmatic | L-alanine [periplasm] <=> L-alanine [cytosol] | several | - | - | -
L-alanine transport in via proton symport, periplasmatic | L-alanine [periplasm] + H+ [periplasm] => L-alanine [cytosol] + H+ [cytosol] | several | - | - | -
Allantoin diffusion extracellular to periplasm | Allantoin [extracellular space] <=> Allantoin [periplasm] | several | - | - | -
Allatoin transport in via proton symport, periplasmatic | Allantoin [periplasm] + H+ [periplasm] <=> Allantoin [cytosol] + H+ [cytosol] | several | - | - | -
4-Hydroxyalprazolam Glucuronide diffusion extracellular to periplasm | 4-Hydroxyalprazolam Glucuronide [extracellular space] <=> 4-Hydroxyalprazolam Glucuronide [periplasm] | several | - | - | -
Glucuronate transport in via proton symport 4-Hydroxyalprazolam Glucuronide, periplasmatic | 4-Hydroxyalprazolam Glucuronide [periplasm] + H+ [periplasm] => 4-Hydroxyalprazolam Glucuronide [cytosol] + H+ [cytosol] | several | - | - | -
beta-glucuronidase reaction product export 4-Hydroxyalprazolam, periplasmatic | 4-Hydroxyalprazolam [cytosol] => 4-Hydroxyalprazolam [periplasm] | several | - | - | -
4-Hydroxyalprazolam diffusion extracellular to periplasm | 4-Hydroxyalprazolam [extracellular space] <=> 4-Hydroxyalprazolam [periplasm] | several | - | - | -
Alpha-Hydroxyalprazolam Glucuronide diffusion extracellular to periplasm | Alpha-Hydroxyalprazolam Glucuronide [extracellular space] <=> Alpha-Hydroxyalprazolam Glucuronide [periplasm] | several | - | - | -
Glucuronate transport in via proton symport Alpha-Hydroxyalprazolam Glucuronide, periplasmatic | Alpha-Hydroxyalprazolam Glucuronide [periplasm] + H+ [periplasm] => Alpha-Hydroxyalprazolam Glucuronide [cytosol] + H+ [cytosol] | several | - | - | -
beta-glucuronidase reaction product export Alpha-Hydroxyalprazolam, periplasmatic | Alpha-Hydroxyalprazolam [cytosol] => Alpha-Hydroxyalprazolam [periplasm] | several | - | - | -
Alpha-Hydroxyalprazolam diffusion extracellular to periplasm | Alpha-Hydroxyalprazolam [extracellular space] <=> Alpha-Hydroxyalprazolam [periplasm] | several | - | - | -
Desmethylalfentanil Glucuronide (AM14 Glucuronide) diffusion extracellular to periplasm | Desmethylalfentanil Glucuronide (AM14 Glucuronide) [extracellular space] <=> Desmethylalfentanil Glucuronide (AM14 Glucuronide) [periplasm] | several | - | - | -
Glucuronate transport in via proton symport Desmethylalfentanil Glucuronide (AM14 Glucuronide), periplasmatic | Desmethylalfentanil Glucuronide (AM14 Glucuronide) [periplasm] + H+ [periplasm] => Desmethylalfentanil Glucuronide (AM14 Glucuronide) [cytosol] + H+ [cytosol] | several | - | - | -
beta-glucuronidase reaction product export Desmethylalfentanil (AM14), periplasmatic | Desmethylalfentanil (AM14) [cytosol] => Desmethylalfentanil (AM14) [periplasm] | several | - | - | -
Desmethylalfentanil (AM14) diffusion extracellular to periplasm | Desmethylalfentanil (AM14) [extracellular space] <=> Desmethylalfentanil (AM14) [periplasm] | several | - | - | -
beta-glucuronidase reaction product export AM1c (cyclosporine), periplasmatic | AM1c (cyclosporine) [cytosol] => AM1c (cyclosporine) [periplasm] | several | - | - | -
AM1c (cyclosporine) diffusion extracellular to periplasm | AM1c (cyclosporine) [extracellular space] <=> AM1c (cyclosporine) [periplasm] | several | - | - | -
AM1c-glucuronide (cyclosporine) diffusion extracellular to periplasm | AM1c-glucuronide (cyclosporine) [extracellular space] <=> AM1c-glucuronide (cyclosporine) [periplasm] | several | - | - | -
Glucuronate transport in via proton symport AM1c-glucuronide (cyclosporine), periplasmatic | AM1c-glucuronide (cyclosporine) [periplasm] + H+ [periplasm] => AM1c-glucuronide (cyclosporine) [cytosol] + H+ [cytosol] | several | - | - | -
N-(4-Hydroxyphenyl)Propanamide Glucuronide (AM5 Glucuronide) diffusion extracellular to periplasm | N-(4-Hydroxyphenyl)Propanamide Glucuronide (AM5 Glucuronide) [extracellular space] <=> N-(4-Hydroxyphenyl)Propanamide Glucuronide (AM5 Glucuronide) [periplasm] | several | - | - | -
Glucuronate transport in via proton symport N-(4-Hydroxyphenyl)Propanamide Glucuronide (AM5 Glucuronide), periplasmatic | N-(4-Hydroxyphenyl)Propanamide Glucuronide (AM5 Glucuronide) [periplasm] + H+ [periplasm] => N-(4-Hydroxyphenyl)Propanamide Glucuronide (AM5 Glucuronide) [cytosol] + H+ [cytosol] | several | - | - | -
beta-glucuronidase reaction product export N-(4-Hydroxyphenyl)Propanamide (AM5), periplasmatic | N-(4-Hydroxyphenyl)Propanamide (AM5) [cytosol] => N-(4-Hydroxyphenyl)Propanamide (AM5) [periplasm] | several | - | - | -
N-(4-Hydroxyphenyl)Propanamide (AM5) diffusion extracellular to periplasm | N-(4-Hydroxyphenyl)Propanamide (AM5) [extracellular space] <=> N-(4-Hydroxyphenyl)Propanamide (AM5) [periplasm] | several | - | - | -
Desmethylnoralfentanil Glucuronide (AM6 Glucuronide) diffusion extracellular to periplasm | Desmethylnoralfentanil Glucuronide (AM6 Glucuronide) [extracellular space] <=> Desmethylnoralfentanil Glucuronide (AM6 Glucuronide) [periplasm] | several | - | - | -
Glucuronate transport in via proton symport Desmethylnoralfentanil Glucuronide (AM6 Glucuronide), periplasmatic | Desmethylnoralfentanil Glucuronide (AM6 Glucuronide) [periplasm] + H+ [periplasm] => Desmethylnoralfentanil Glucuronide (AM6 Glucuronide) [cytosol] + H+ [cytosol] | several | - | - | -
beta-glucuronidase reaction product export Desmethylnoralfentanil (AM6), periplasmatic | Desmethylnoralfentanil (AM6) [cytosol] => Desmethylnoralfentanil (AM6) [periplasm] | several | - | - | -
Desmethylnoralfentanil (AM6) diffusion extracellular to periplasm | Desmethylnoralfentanil (AM6) [extracellular space] <=> Desmethylnoralfentanil (AM6) [periplasm] | several | - | - | -
Carboxylamiodarone Glucuronide (M19) diffusion extracellular to periplasm | Carboxylamiodarone Glucuronide (M19) [extracellular space] <=> Carboxylamiodarone Glucuronide (M19) [periplasm] | several | - | - | -
Glucuronate transport in via proton symport Carboxylamiodarone Glucuronide (M19), periplasmatic | Carboxylamiodarone Glucuronide (M19) [periplasm] + H+ [periplasm] => Carboxylamiodarone Glucuronide (M19) [cytosol] + H+ [cytosol] | several | - | - | -
beta-glucuronidase reaction product export Carboxylamiodarone (M12), periplasmatic | Carboxylamiodarone (M12) [cytosol] => Carboxylamiodarone (M12) [periplasm] | several | - | - | -
Carboxylamiodarone (M12) diffusion extracellular to periplasm | Carboxylamiodarone (M12) [extracellular space] <=> Carboxylamiodarone (M12) [periplasm] | several | - | - | -
Amiodarone Glucuronide (M16) diffusion extracellular to periplasm | Amiodarone Glucuronide (M16) [extracellular space] <=> Amiodarone Glucuronide (M16) [periplasm] | several | - | - | -
Glucuronate transport in via proton symport Amiodarone Glucuronide (M16), periplasmatic | Amiodarone Glucuronide (M16) [periplasm] + H+ [periplasm] => Amiodarone Glucuronide (M16) [cytosol] + H+ [cytosol] | several | - | - | -
beta-glucuronidase reaction product export Amiodarone, periplasmatic | Amiodarone [cytosol] => Amiodarone [periplasm] | several | - | - | -
Amiodarone diffusion extracellular to periplasm | Amiodarone [extracellular space] <=> Amiodarone [periplasm] | several | - | - | -
Amantadine M6 Glucuronide diffusion extracellular to periplasm | Amantadine M6 Glucuronide [extracellular space] <=> Amantadine M6 Glucuronide [periplasm] | several | - | - | -
Glucuronate transport in via proton symport Amantadine M6 Glucuronide, periplasmatic | Amantadine M6 Glucuronide [periplasm] + H+ [periplasm] => Amantadine M6 Glucuronide [cytosol] + H+ [cytosol] | several | - | - | -
beta-glucuronidase reaction product export Oxidation Product Of M3 M6, periplasmatic | Oxidation Product Of M3 M6 [cytosol] => Oxidation Product Of M3 M6 [periplasm] | several | - | - | -
Oxidation Product Of M3 M6 diffusion extracellular to periplasm | Oxidation Product Of M3 M6 [extracellular space] <=> Oxidation Product Of M3 M6 [periplasm] | several | - | - | -
4-Aminobenzoylglycine Glucuronide diffusion extracellular to periplasm | 4-Aminobenzoylglycine Glucuronide [extracellular space] <=> 4-Aminobenzoylglycine Glucuronide [periplasm] | several | - | - | -
Glucuronate transport in via proton symport 4-Aminobenzoylglycine Glucuronide, periplasmatic | 4-Aminobenzoylglycine Glucuronide [periplasm] + H+ [periplasm] => 4-Aminobenzoylglycine Glucuronide [cytosol] + H+ [cytosol] | several | - | - | -
beta-glucuronidase reaction product export 4-Aminobenzoylglycine, periplasmatic | 4-Aminobenzoylglycine [cytosol] => 4-Aminobenzoylglycine [periplasm] | several | - | - | -
4-Aminobenzoylglycine diffusion extracellular to periplasm | 4-Aminobenzoylglycine [extracellular space] <=> 4-Aminobenzoylglycine [periplasm] | several | - | - | -
7-Amino Nitrozepam diffusion extracellular to periplasm | 7-Amino Nitrozepam [extracellular space] <=> 7-Amino Nitrozepam [periplasm] | several | - | - | -
L-arabinose diffusion extracellular to periplasm | L-arabinose [extracellular space] <=> L-arabinose [periplasm] | several | - | - | -
L-arabinose transport via ABC system, periplasmatic | L-arabinose [periplasm] + ATP [cytosol] + H2O [cytosol] => ADP [cytosol] + L-arabinose [cytosol] + H+ [cytosol] + phosphate [cytosol] | several | 3.6.3.17 | - | -
Arbutin diffusion extracellular to periplasm | Arbutin [extracellular space] <=> Arbutin [periplasm] | several | - | - | -
arbutin transport via PEP:Pyr PTS, periplasmatic | Arbutin [periplasm] + Phosphoenolpyruvate [cytosol] => Arbutin 6-phosphate [cytosol] + Pyruvate [cytosol] | several | - | - | -
L-arginine diffusion extracellular to periplasm | L-arginine [extracellular space] <=> L-arginine [periplasm] | several | - | - | -
Y+Lat2 Utilized Transport, periplasmatic | L-arginine [periplasm] + Ornithine [cytosol] <=> L-arginine [cytosol] + Ornithine [periplasm] | several | - | - | -
ornithine transport via ABC system, periplasmatic | ATP [cytosol] + H2O [cytosol] + Ornithine [periplasm] => ADP [cytosol] + H+ [cytosol] + Ornithine [cytosol] + phosphate [cytosol] | several | 3.6.3.21 | - | -
putrescine/ornithine antiporter, periplasmatic | Ornithine [cytosol] + Putrescine [periplasm] <=> Ornithine [periplasm] + Putrescine [cytosol] | several | - | - | -
Ornithine diffusion extracellular to periplasm | Ornithine [extracellular space] <=> Ornithine [periplasm] | several | - | - | -
putrescine excretion (cytosol to extracellular), periplasmatic | Putrescine [cytosol] => Putrescine [periplasm] | several | - | - | -
Putrescine-ABC transport, periplasmatic | ATP [cytosol] + H2O [cytosol] + Putrescine [periplasm] => ADP [cytosol] + H+ [cytosol] + phosphate [cytosol] + Putrescine [cytosol] | several | 3.6.3.31 | - | -
putrescine transport in via proton symport, periplasmatic | H+ [periplasm] + Putrescine [periplasm] => H+ [cytosol] + Putrescine [cytosol] | several | - | - | -
Putrescine diffusion extracellular to periplasm | Putrescine [extracellular space] <=> Putrescine [periplasm] | several | - | - | -
L-asparagine diffusion extracellular to periplasm | L-asparagine [extracellular space] <=> L-asparagine [periplasm] | several | - | - | -
L-asparagine reversible transport via proton symport, periplasmatic | L-asparagine [periplasm] + H+ [periplasm] <=> L-asparagine [cytosol] + H+ [cytosol] | several | - | - | -
arsenite diffusion extracellular to periplasm | arsenite [extracellular space] <=> arsenite [periplasm] | several | - | - | -
arsenite transport via diffusion, periplasmatic | arsenite [periplasm] <=> arsenite [cytosol] | several | - | - | -
arsenate diffusion extracellular to periplasm | arsenate [extracellular space] <=> arsenate [periplasm] | several | - | - | -
Arsenate transport via permease, periplasmatic | arsenate [periplasm] <=> arsenate [cytosol] | several | - | - | -
L-aspartate diffusion extracellular to periplasm | L-aspartate [extracellular space] <=> L-aspartate [periplasm] | several | - | - | -
L-aspartate transport via ABC system, periplasmatic | L-aspartate [periplasm] + ATP [cytosol] + H2O [cytosol] => ADP [cytosol] + L-aspartate [cytosol] + H+ [cytosol] + phosphate [cytosol] | several | 3.6.3.21 | - | -
Aspartate transport via proton symport (2 H) irreversible, periplasmatic | L-aspartate [periplasm] + 2 H+ [periplasm] => L-aspartate [cytosol] + 2 H+ [cytosol] | several | - | - | -
L-asparate transport via proton symport (3 H), periplasmatic | L-aspartate [periplasm] + 3 H+ [periplasm] => L-aspartate [cytosol] + 3 H+ [cytosol] | several | - | - | -
beta-glucuronidase reaction product export atorvastatin-acid, periplasmatic | atorvastatin-acid [cytosol] => atorvastatin-acid [periplasm] | several | - | - | -
atorvastatin-acid diffusion extracellular to periplasm | atorvastatin-acid [extracellular space] <=> atorvastatin-acid [periplasm] | several | - | - | -
atorvastatin-acyl-glucuronide / G2 diffusion extracellular to periplasm | atorvastatin-acyl-glucuronide / G2 [extracellular space] <=> atorvastatin-acyl-glucuronide / G2 [periplasm] | several | - | - | -
Glucuronate transport in via proton symport atorvastatin-acyl-glucuronide / G2, periplasmatic | atorvastatin-acyl-glucuronide / G2 [periplasm] + H+ [periplasm] => atorvastatin-acyl-glucuronide / G2 [cytosol] + H+ [cytosol] | several | - | - | -
atorvastatin-ether-glucuronide -G1 diffusion extracellular to periplasm | atorvastatin-ether-glucuronide -G1 [extracellular space] <=> atorvastatin-ether-glucuronide -G1 [periplasm] | several | - | - | -
Glucuronate transport in via proton symport atorvastatin-ether-glucuronide -G1, periplasmatic | atorvastatin-ether-glucuronide -G1 [periplasm] + H+ [periplasm] => atorvastatin-ether-glucuronide -G1 [cytosol] + H+ [cytosol] | several | - | - | -
atorvastatin-lactone-ether-glucuronide / G3 diffusion extracellular to periplasm | atorvastatin-lactone-ether-glucuronide / G3 [extracellular space] <=> atorvastatin-lactone-ether-glucuronide / G3 [periplasm] | several | - | - | -
Glucuronate transport in via proton symport atorvastatin-lactone-ether-glucuronide / G3, periplasmatic | atorvastatin-lactone-ether-glucuronide / G3 [periplasm] + H+ [periplasm] => atorvastatin-lactone-ether-glucuronide / G3 [cytosol] + H+ [cytosol] | several | - | - | -
beta-glucuronidase reaction product export atorvastatin-lactone, periplasmatic | atorvastatin-lactone [cytosol] => atorvastatin-lactone [periplasm] | several | - | - | -
atorvastatin-lactone diffusion extracellular to periplasm | atorvastatin-lactone [extracellular space] <=> atorvastatin-lactone [periplasm] | several | - | - | -
Bis-(P-Hydroxy-Phenyl)-Pyridyl-2-Methane Glucuronide diffusion extracellular to periplasm | Bis-(P-Hydroxy-Phenyl)-Pyridyl-2-Methane Glucuronide [extracellular space] <=> Bis-(P-Hydroxy-Phenyl)-Pyridyl-2-Methane Glucuronide [periplasm] | several | - | - | -
Glucuronate transport in via proton symport Bis-(P-Hydroxy-Phenyl)-Pyridyl-2-Methane Glucuronide, periplasmatic | Bis-(P-Hydroxy-Phenyl)-Pyridyl-2-Methane Glucuronide [periplasm] + H+ [periplasm] => Bis-(P-Hydroxy-Phenyl)-Pyridyl-2-Methane Glucuronide [cytosol] + H+ [cytosol] | several | - | - | -
beta-glucuronidase reaction product export (Bis-(P-Hydroxyphenyl)-Pyridyl-2-Methane, periplasmatic | (Bis-(P-Hydroxyphenyl)-Pyridyl-2-Methane [cytosol] => (Bis-(P-Hydroxyphenyl)-Pyridyl-2-Methane [periplasm] | several | - | - | -
(Bis-(P-Hydroxyphenyl)-Pyridyl-2-Methane diffusion extracellular to periplasm | (Bis-(P-Hydroxyphenyl)-Pyridyl-2-Methane [extracellular space] <=> (Bis-(P-Hydroxyphenyl)-Pyridyl-2-Methane [periplasm] | several | - | - | -
beta-glucuronidase reaction product export BILR 355, periplasmatic | BILR 355 [cytosol] => BILR 355 [periplasm] | several | - | - | -
BILR 355 diffusion extracellular to periplasm | BILR 355 [extracellular space] <=> BILR 355 [periplasm] | several | - | - | -
BILR M10 diffusion extracellular to periplasm | BILR M10 [extracellular space] <=> BILR M10 [periplasm] | several | - | - | -
Glucuronate transport in via proton symport BILR M10, periplasmatic | BILR M10 [periplasm] + H+ [periplasm] => BILR M10 [cytosol] + H+ [cytosol] | several | - | - | -
BILR M12 diffusion extracellular to periplasm | BILR M12 [extracellular space] <=> BILR M12 [periplasm] | several | - | - | -
Glucuronate transport in via proton symport BILR M12, periplasmatic | BILR M12 [periplasm] + H+ [periplasm] => BILR M12 [cytosol] + H+ [cytosol] | several | - | - | -
beta-glucuronidase reaction product export BILR M14, periplasmatic | BILR M14 [cytosol] => BILR M14 [periplasm] | several | - | - | -
BILR M14 diffusion extracellular to periplasm | BILR M14 [extracellular space] <=> BILR M14 [periplasm] | several | - | - | -
BILR M15 diffusion extracellular to periplasm | BILR M15 [extracellular space] <=> BILR M15 [periplasm] | several | - | - | -
Glucuronate transport in via proton symport BILR M15, periplasmatic | BILR M15 [periplasm] + H+ [periplasm] => BILR M15 [cytosol] + H+ [cytosol] | several | - | - | -
BILR M16 diffusion extracellular to periplasm | BILR M16 [extracellular space] <=> BILR M16 [periplasm] | several | - | - | -
Glucuronate transport in via proton symport BILR M16, periplasmatic | BILR M16 [periplasm] + H+ [periplasm] => BILR M16 [cytosol] + H+ [cytosol] | several | - | - | -
beta-glucuronidase reaction product export BILR M7, periplasmatic | BILR M7 [cytosol] => BILR M7 [periplasm] | several | - | - | -
BILR M7 diffusion extracellular to periplasm | BILR M7 [extracellular space] <=> BILR M7 [periplasm] | several | - | - | -
Bosentan Glucuronide diffusion extracellular to periplasm | Bosentan Glucuronide [extracellular space] <=> Bosentan Glucuronide [periplasm] | several | - | - | -
Glucuronate transport in via proton symport Bosentan Glucuronide, periplasmatic | Bosentan Glucuronide [periplasm] + H+ [periplasm] => Bosentan Glucuronide [cytosol] + H+ [cytosol] | several | - | - | -
beta-glucuronidase reaction product export Bosentan, periplasmatic | Bosentan [cytosol] => Bosentan [periplasm] | several | - | - | -
Bosentan diffusion extracellular to periplasm | Bosentan [extracellular space] <=> Bosentan [periplasm] | several | - | - | -
Biotin diffusion extracellular to periplasm | Biotin [extracellular space] <=> Biotin [periplasm] | several | - | - | -
Biotin uptake via permease (reversible), periplasmatic | Biotin [periplasm] <=> Biotin [cytosol] | several | - | - | -
butanesulfonate diffusion extracellular to periplasm | butanesulfonate [extracellular space] <=> butanesulfonate [periplasm] | several | - | - | -
butanesulfonate transport via ABC system, periplasmatic | ATP [cytosol] + butanesulfonate [periplasm] + H2O [cytosol] => ADP [cytosol] + butanesulfonate [cytosol] + H+ [cytosol] + phosphate [cytosol] | several | - | - | -
butyrate diffusion extracellular to periplasm | Butyrate [extracellular space] <=> Butyrate [periplasm] | several | - | - | -
Butyrate Transport via Proton Symport, Reversible, periplasmatic | Butyrate [periplasm] + H+ [periplasm] <=> Butyrate [cytosol] + H+ [cytosol] | several | - | - | -
Benzamide transport via proton symport, periplasm | Benzamide [periplasm] + H+ [periplasm] <=> Benzamide [cytosol] + H+ [cytosol] | several | - | - | -
Benzoic Acid Glucuronide diffusion extracellular to periplasm | Benzoic Acid Glucuronide [extracellular space] <=> Benzoic Acid Glucuronide [periplasm] | several | - | - | -
Glucuronate transport in via proton symport Benzoic Acid Glucuronide, periplasmatic | Benzoic Acid Glucuronide [periplasm] + H+ [periplasm] => Benzoic Acid Glucuronide [cytosol] + H+ [cytosol] | several | - | - | -
beta-glucuronidase reaction product export Benzoate, periplasmatic | benzoate [cytosol] => benzoate [periplasm] | several | - | - | -
benzoate diffusion extracellular to periplasm | benzoate [extracellular space] <=> benzoate [periplasm] | several | - | - | -
chenodeoxycholate diffusion extracellular to periplasm | chenodeoxycholate [extracellular space] <=> chenodeoxycholate [periplasm] | several | - | - | -
Bile acid transport, chenodeoxycholate, periplasmatic | chenodeoxycholate [periplasm] + H+ [periplasm] <=> chenodeoxycholate [cytosol] + H+ [cytosol] | several | - | - | -
calcium(2+) diffusion extracellular to periplasm | calcium(2+) [extracellular space] <=> calcium(2+) [periplasm] | several | 3.6.3.8 | - | -
Calcium transport via proton antiport, irreversible, periplasmatic | calcium(2+) [periplasm] + H+ [cytosol] => calcium(2+) [cytosol] + H+ [periplasm] | several | - | - | -
S-carboxy ibuprofen glucuronide diffusion extracellular to periplasm | S-carboxy ibuprofen glucuronide [extracellular space] <=> S-carboxy ibuprofen glucuronide [periplasm] | several | - | - | -
Glucuronate transport in via proton symport (in),S-carboxy ibuprofen glucuronide, periplasmatic | S-carboxy ibuprofen glucuronide [periplasm] + H+ [periplasm] => S-carboxy ibuprofen glucuronide [cytosol] + H+ [cytosol] | several | - | - | -
beta-glucuronidase reaction product export,S-carboxy ibuprofen, periplasmatic | S-carboxy ibuprofen [cytosol] => S-carboxy ibuprofen [periplasm] | several | - | - | -
S-carboxy ibuprofen diffusion extracellular to periplasm | S-carboxy ibuprofen [extracellular space] <=> S-carboxy ibuprofen [periplasm] | several | - | - | -
Cob(I)alamin diffusion extracellular to periplasm | Cob(I)alamin [extracellular space] <=> Cob(I)alamin [periplasm] | several | - | - | -
Cob(1)alamin transport via ABC system, periplasmatic | ATP [cytosol] + Cob(I)alamin [periplasm] + H2O [cytosol] => ADP [cytosol] + Cob(I)alamin [cytosol] + H+ [cytosol] + phosphate [cytosol] | several | 3.6.3.33 | - | -
Cobalamin secretion, periplasmatic | Cob(I)alamin [cytosol] => Cob(I)alamin [periplasm] | several | - | - | -
Cob(II)alamin diffusion extracellular to periplasm | Cob(II)alamin [extracellular space] <=> Cob(II)alamin [periplasm] | several | - | - | -
Cob(II)alamin transport via ABC system, periplasmatic | ATP [cytosol] + Cob(II)alamin [periplasm] + H2O [cytosol] => ADP [cytosol] + Cob(II)alamin [cytosol] + H+ [cytosol] + phosphate [cytosol] | several | - | - | -
Carbamazepine Glucuronide diffusion extracellular to periplasm | Carbamazepine Glucuronide [extracellular space] <=> Carbamazepine Glucuronide [periplasm] | several | - | - | -
Glucuronate transport in via proton symport Carbamazepine Glucuronide, periplasmatic | Carbamazepine Glucuronide [periplasm] + H+ [periplasm] => Carbamazepine Glucuronide [cytosol] + H+ [cytosol] | several | - | - | -
beta-glucuronidase reaction product export Carbamazepine, periplasmatic | Carbamazepine [cytosol] => Carbamazepine [periplasm] | several | - | - | -
Carbamazepine diffusion extracellular to periplasm | Carbamazepine [extracellular space] <=> Carbamazepine [periplasm] | several | - | - | -
cadmium transport out via ABC system, periplasmatic | ATP [cytosol] + Cadmium [cytosol] + H2O [cytosol] => ADP [cytosol] + Cadmium [periplasm] + H+ [cytosol] + phosphate [cytosol] | several | - | - | -
Cadmium diffusion extracellular to periplasm | Cadmium [extracellular space] <=> Cadmium [periplasm] | several | - | - | -
CD6168 Glucuronide diffusion extracellular to periplasm | CD6168 Glucuronide [extracellular space] <=> CD6168 Glucuronide [periplasm] | several | - | - | -
Glucuronate transport in via proton symport CD6168 Glucuronide, periplasmatic | CD6168 Glucuronide [periplasm] + H+ [periplasm] => CD6168 Glucuronide [cytosol] + H+ [cytosol] | several | - | - | -
beta-glucuronidase reaction product export CD6168, periplasmatic | CD6168 [cytosol] => CD6168 [periplasm] | several | - | - | -
CD6168 diffusion extracellular to periplasm | CD6168 [extracellular space] <=> CD6168 [periplasm] | several | - | - | -
cellobiose diffusion extracellular to periplasm | cellobiose [extracellular space] <=> cellobiose [periplasm] | several | - | - | -
cellobiose transport via PEPPyr PTS, periplasmatic | cellobiose [periplasm] + Phosphoenolpyruvate [cytosol] => 6-Phospho-beta-D-glucosyl-(1,4)-D-glucose [cytosol] + Pyruvate [cytosol] | several | - | - | -
L-cysteinylglycine diffusion extracellular to periplasm | L-cysteinylglycine [extracellular space] <=> L-cysteinylglycine [periplasm] | several | - | - | -
L-cysteinylglycine transport via ABC system, periplasmatic | ATP [cytosol] + L-cysteinylglycine [periplasm] + H2O [cytosol] => ADP [cytosol] + L-cysteinylglycine [cytosol] + H+ [cytosol] + phosphate [cytosol] | several | - | - | -
Chloramphenicol 3-Glucuronide diffusion extracellular to periplasm | Chloramphenicol 3-Glucuronide [extracellular space] <=> Chloramphenicol 3-Glucuronide [periplasm] | several | - | - | -
Glucuronate transport in via proton symport Chloramphenicol 3-Glucuronide, periplasmatic | Chloramphenicol 3-Glucuronide [periplasm] + H+ [periplasm] => Chloramphenicol 3-Glucuronide [cytosol] + H+ [cytosol] | several | - | - | -
beta-glucuronidase reaction product export Chloramphenicol, periplasmatic | Chloramphenicol [cytosol] => Chloramphenicol [periplasm] | several | - | - | -
Chloramphenicol diffusion extracellular to periplasm | Chloramphenicol [extracellular space] <=> Chloramphenicol [periplasm] | several | - | - | -
Cholate diffusion extracellular to periplasm | Cholate [extracellular space] <=> Cholate [periplasm] | several | - | - | -
Bile acid transport, cholate, periplasmatic | Cholate [periplasm] + H+ [periplasm] <=> Cholate [cytosol] + H+ [cytosol] | several | - | - | -
Choline diffusion extracellular to periplasm | Choline [extracellular space] <=> Choline [periplasm] | several | - | - | -
choline transport via proton symport, reversible, periplasmatic | Choline [periplasm] + H+ [periplasm] <=> Choline [cytosol] + H+ [cytosol] | several | - | - | -
Citrate diffusion extracellular to periplasm | Citrate [extracellular space] <=> Citrate [periplasm] | several | - | - | -
Citrate transport via succinate antiport, periplasmatic | Citrate [periplasm] + Succinate [cytosol] <=> Citrate [cytosol] + Succinate [periplasm] | several | - | - | -
succinate transport via proton symport (2 H), periplasmatic | 2 H+ [periplasm] + Succinate [periplasm] => 2 H+ [cytosol] + Succinate [cytosol] | several | - | - | -
Succinate transport via diffusion, periplasmatic | Succinate [cytosol] <=> Succinate [periplasm] | several | - | - | -
Succintate transport via proton symport (3 H), periplasmatic | 3 H+ [periplasm] + Succinate [periplasm] => 3 H+ [cytosol] + Succinate [cytosol] | several | - | - | -
Succinate diffusion extracellular to periplasm | Succinate [extracellular space] <=> Succinate [periplasm] | several | - | - | -
Carboxycelecoxib Glucuronide diffusion extracellular to periplasm | Carboxycelecoxib Glucuronide [extracellular space] <=> Carboxycelecoxib Glucuronide [periplasm] | several | - | - | -
Glucuronate transport in via proton symport Carboxycelecoxib Glucuronide, periplasmatic | Carboxycelecoxib Glucuronide [periplasm] + H+ [periplasm] => Carboxycelecoxib Glucuronide [cytosol] + H+ [cytosol] | several | - | - | -
beta-glucuronidase reaction product export Carboxycelecoxib, periplasmatic | Carboxycelecoxib [cytosol] => Carboxycelecoxib [periplasm] | several | - | - | -
Carboxycelecoxib diffusion extracellular to periplasm | Carboxycelecoxib [extracellular space] <=> Carboxycelecoxib [periplasm] | several | - | - | -
Celecoxib Glucuronide diffusion extracellular to periplasm | Celecoxib Glucuronide [extracellular space] <=> Celecoxib Glucuronide [periplasm] | several | - | - | -
Glucuronate transport in via proton symport Celecoxib Glucuronide, periplasmatic | Celecoxib Glucuronide [periplasm] + H+ [periplasm] => Celecoxib Glucuronide [cytosol] + H+ [cytosol] | several | - | - | -
beta-glucuronidase reaction product export Celecoxib, periplasmatic | Celecoxib [cytosol] => Celecoxib [periplasm] | several | - | - | -
Celecoxib diffusion extracellular to periplasm | Celecoxib [extracellular space] <=> Celecoxib [periplasm] | several | - | - | -
beta-glucuronidase reaction product export Clopidogrel Carboxylic Acid, periplasmatic | Clopidogrel Carboxylic Acid [cytosol] => Clopidogrel Carboxylic Acid [periplasm] | several | - | - | -
Clopidogrel Carboxylic Acid diffusion extracellular to periplasm | Clopidogrel Carboxylic Acid [extracellular space] <=> Clopidogrel Carboxylic Acid [periplasm] | several | - | - | -
Clopidogrel Acyl-Beta-D-Glucuronide diffusion extracellular to periplasm | Clopidogrel Acyl-Beta-D-Glucuronide [extracellular space] <=> Clopidogrel Acyl-Beta-D-Glucuronide [periplasm] | several | - | - | -
Glucuronate transport in via proton symport Clopidogrel Acyl-Beta-D-Glucuronide, periplasmatic | Clopidogrel Acyl-Beta-D-Glucuronide [periplasm] + H+ [periplasm] => Clopidogrel Acyl-Beta-D-Glucuronide [cytosol] + H+ [cytosol] | several | - | - | -
Chloride diffusion extracellular to periplasm | Chloride [extracellular space] <=> Chloride [periplasm] | several | - | - | -
Major Facilitator(MFS) TCDB:2.A.1.14.6, periplasmatic | Chloride [periplasm] <=> Chloride [cytosol] | several | - | - | -
carbon dioxide diffusion extracellular to periplasm | CO2 [extracellular space] <=> CO2 [periplasm] | several | - | - | -
CO2 Transporter via Diffusion, periplasmatic | CO2 [periplasm] <=> CO2 [cytosol] | several | - | - | -
Co2+ diffusion extracellular to periplasm | Co2+ [extracellular space] <=> Co2+ [periplasm] | several | - | - | -
cobalt transport in/out via permease (no H+), periplasmatic | Co2+ [cytosol] <=> Co2+ [periplasm] | several | - | - | -
L-Carnitine diffusion extracellular to periplasm | L-Carnitine [extracellular space] <=> L-Carnitine [periplasm] | several | - | - | -
Carnitine/butyrobetaine antiporter, periplasmatic | L-Carnitine [periplasm] + gamma-butyrobetaine [cytosol] <=> L-Carnitine [cytosol] + gamma-butyrobetaine [periplasm] | several | - | - | -
gamma-butyrobetaine diffusion extracellular to periplasm | gamma-butyrobetaine [extracellular space] <=> gamma-butyrobetaine [periplasm] | several | - | - | -
beta-glucuronidase reaction product export cerivastatin-M1, periplasmatic | cerivastatin-M1 [cytosol] => cerivastatin-M1 [periplasm] | several | - | - | -
cerivastatin-M1 diffusion extracellular to periplasm | cerivastatin-M1 [extracellular space] <=> cerivastatin-M1 [periplasm] | several | - | - | -
beta-glucuronidase reaction product export cerivastatin-M23, periplasmatic | cerivastatin-M23 [cytosol] => cerivastatin-M23 [periplasm] | several | - | - | -
cerivastatin-M23 diffusion extracellular to periplasm | cerivastatin-M23 [extracellular space] <=> cerivastatin-M23 [periplasm] | several | - | - | -
cytosine diffusion extracellular to periplasm | cytosine [extracellular space] <=> cytosine [periplasm] | several | - | - | -
cytosine transport in via proton symport, periplasmatic | cytosine [periplasm] + H+ [periplasm] => cytosine [cytosol] + H+ [cytosol] | several | - | - | -
crotonobetaine diffusion extracellular to periplasm | crotonobetaine [extracellular space] <=> crotonobetaine [periplasm] | several | - | - | -
Crotonobetaine transport, periplasmatic | crotonobetaine [cytosol] => crotonobetaine [periplasm] | several | - | - | -
Cu2+ diffusion extracellular to periplasm | Cu2+ [extracellular space] <=> Cu2+ [periplasm] | several | - | - | -
Copper transport via ABC system, periplasmatic | ATP [cytosol] + Cu2+ [periplasm] + H2O [cytosol] => ADP [cytosol] + Cu2+ [cytosol] + H+ [cytosol] + phosphate [cytosol] | several | - | - | -

Subsystem: Transport, periplasmatic